# Catabolism of salicylate esters (SalAR Operon activation) (SMP0538955)

Organism: Campylobacter jejuni subsp. jejuni ICDCCJ07004
Category: Metabolite Pathway / Metabolic
Propagated by homology from SMP0290493

## Description
The salAR operon in Acinetobacter sp. strain ADP1 is a sophisticated regulatory unit that plays a crucial role in the catabolism of salicylate, a compound that can originate from sources such as ethyl salicylate. When the concentration of salicylate in the environment reaches a high level, it acts as an inducer for the regulatory protein SalR. Upon its activation, SalR binds to the promoter region of the salAR operon, initiating the transcription of its genes. This process primarily enhances the expression of salA, which encodes salicylate hydroxylase. This enzyme catalyzes the conversion of salicylate into catechol, an important metabolic intermediate. Once produced, catechol is further processed by the catBCIJFD operon, which is integral to the subsequent degradation pathway. This operon facilitates the transformation of catechol into 3-Oxoadipate , which is then broken down into succinate. Succinate is a pivotal component that enters the tricarboxylic acid (TCA) cycle, thereby contributing to the organism’s energy production. Through this metabolic route, Acinetobacter sp. strain ADP1 not only efficiently utilizes salicylate and its derivatives as carbon sources but also integrates the breakdown products into its broader energy-generating pathways. This seamless transition from salicylate to catechol and subsequently to succinate underscores the intricacy and efficiency of metabolic regulation in responses to environmental cues, illustrating the organism's ability to adapt to diverse substrates and optimize its energy yield.